Pathway: Riboflavin metabolism - Leclercia sp. J807
KEGG pathway lea00740
Organism: Leclercia sp. J807 (Prokaryotes > Bacteria > Enterobacteria > Leclercia)
Derived from the reference map by orthology, which does not show that the pathway is active here.
Class: Metabolism > Metabolism of cofactors and vitamins

Riboflavin biosynthesis, plants and bacteria, GTP => riboflavin/FMN/FAD (module M00125, partly present):
(1) GTP => 2,5-Diamino-6-(5-phospho-D-ribosylamino)pyrimidin-4(3H)-one. Reaction R00425. No gene is listed for this step.
(2) 2,5-Diamino-6-(5-phospho-D-ribosylamino)pyrimidin-4(3H)-one => 5-Amino-6-(5'-phosphoribosylamino)uracil. 2,5-Diamino-6-(5-phospho-D-ribosylamino)pyrimidin-4(3H)-one + H2O <=> 5-Amino-6-(5'-phosphoribosylamino)uracil + Ammonia (R03459, EC 3.5.4.26). Catalysed by diaminohydroxyphosphoribosylaminopyrimidine deaminase / 5-amino-6-(5-phosphoribosylamino)uracil reductase: ribD (GNG26_04635).
(3) 5-Amino-6-(5'-phosphoribosylamino)uracil => 5-Amino-6-(5'-phospho-D-ribitylamino)uracil. 5-Amino-6-(5'-phospho-D-ribitylamino)uracil + NADP+ <=> 5-Amino-6-(5'-phosphoribosylamino)uracil + NADPH + H+ (R03458, EC 1.1.1.193). Catalysed by diaminohydroxyphosphoribosylaminopyrimidine deaminase / 5-amino-6-(5-phosphoribosylamino)uracil reductase: ribD.
(4) 5-Amino-6-(5'-phospho-D-ribitylamino)uracil => 5-Amino-6-(1-D-ribitylamino)uracil. 5-Amino-6-(5'-phospho-D-ribitylamino)uracil + H2O <=> 5-Amino-6-(1-D-ribitylamino)uracil + Orthophosphate (R07280, EC 3.1.3.104). Catalysed by FMN hydrolase / 5-amino-6-(5-phospho-D-ribitylamino)uracil phosphatase: GNG26_06915; FMN hydrolase / 5-amino-6-(5-phospho-D-ribitylamino)uracil phosphatase: yigB (GNG26_21255).
(5) New starting compound: D-Ribulose 5-phosphate => L-3,4-Dihydroxybutan-2-one 4-phosphate. D-Ribulose 5-phosphate <=> L-3,4-Dihydroxybutan-2-one 4-phosphate + Formate (R07281, EC 4.1.99.12). Catalysed by 3,4-dihydroxy 2-butanone 4-phosphate synthase: ribB (GNG26_18870).
(6) 5-Amino-6-(1-D-ribitylamino)uracil + L-3,4-Dihydroxybutan-2-one 4-phosphate => 6,7-Dimethyl-8-(D-ribityl)lumazine. 5-Amino-6-(1-D-ribitylamino)uracil + L-3,4-Dihydroxybutan-2-one 4-phosphate <=> 6,7-Dimethyl-8-(D-ribityl)lumazine + 2 H2O + Orthophosphate (R04457, EC 2.5.1.78). Catalysed by 6,7-dimethyl-8-ribityllumazine synthase: ribE (GNG26_04640).
(7) 6,7-Dimethyl-8-(D-ribityl)lumazine => Riboflavin. 2 6,7-Dimethyl-8-(D-ribityl)lumazine <=> Riboflavin + 5-Amino-6-(1-D-ribitylamino)uracil (R00066, EC 2.5.1.9). Catalysed by riboflavin synthase: GNG26_09570.
(8) Riboflavin => FMN. ATP + Riboflavin <=> ADP + FMN (R00549, EC 2.7.1.26). Catalysed by riboflavin kinase / FMN adenylyltransferase: ribF (GNG26_03170).
(9) FMN => FAD. ATP + FMN <=> Diphosphate + FAD (R00161, EC 2.7.7.2). Catalysed by riboflavin kinase / FMN adenylyltransferase: ribF.

Further reactions:
* FMN => Riboflavin. FMN + H2O <=> Riboflavin + Orthophosphate (R00548, EC 3.1.3.102). Catalysed by FMN hydrolase / 5-amino-6-(5-phospho-D-ribitylamino)uracil phosphatase: GNG26_06915; FMN hydrolase / 5-amino-6-(5-phospho-D-ribitylamino)uracil phosphatase: yigB.
* Riboflavin => Reduced riboflavin. Reduced riboflavin + NADP+ <=> Riboflavin + NADPH + H+ (R05707, EC 1.5.1.41). Catalysed by NAD(P)H-flavin reductase: GNG26_21125.
* FMN => Reduced FMN. Reduced FMN + NAD+ <=> FMN + NADH + H+ (R05705, EC 1.5.1.36, 1.5.1.39, 1.5.1.41). Catalysed by flavin reductase (NADH): GNG26_02760; NAD(P)H-flavin reductase: GNG26_21125; FMN reductase [NAD(P)H]: GNG26_06810.
* Dimethylallyl phosphate + Reduced FMN => Prenylated FMNH2. Dimethylallyl phosphate + Reduced FMN <=> Prenylated FMNH2 + Orthophosphate (R11225, EC 2.5.1.129). Catalysed by flavin prenyltransferase: GNG26_15765, GNG26_17600.
* FMN => Reduced FMN. Reduced FMN + NADP+ <=> FMN + NADPH + H+ (R05706, EC 1.5.1.38, 1.5.1.39). Catalysed by FMN reductase: ssuE (GNG26_07500); FMN reductase [NAD(P)H]: GNG26_06810.
* Riboflavin => Reduced riboflavin. Reduced riboflavin + NAD+ <=> Riboflavin + NADH + H+ (R09750, EC 1.5.1.36, 1.5.1.41). Catalysed by flavin reductase (NADH): GNG26_02760; NAD(P)H-flavin reductase: GNG26_21125.
* FAD => FADH2. FADH2 + NAD+ <=> FAD + NADH + H+ (R09748, EC 1.5.1.36). Catalysed by flavin reductase (NADH): GNG26_02760.
* Dimethylallyl diphosphate => Dimethylallyl phosphate. Dimethylallyl diphosphate + H2O <=> Dimethylallyl phosphate + Orthophosphate (R12896, EC 3.6.1.-). Catalysed by ADP-ribose diphosphatase: GNG26_18840; phosphatase NudJ: GNG26_08545.
* Prenol => Dimethylallyl phosphate. Prenol + ATP <=> Dimethylallyl phosphate + ADP (R12897, EC 2.7.1.-). Catalysed by hydroxyethylthiazole kinase: thiM (GNG26_14980).

Compounds on the reference map, across all species:
FAD; GTP; FMN; D-Ribulose 5-phosphate; Dimethylallyl diphosphate; Riboflavin; Ribitol; Reduced riboflavin; 5-Amino-6-(5'-phosphoribosylamino)uracil; 2,5-Diamino-6-(5-phospho-D-ribosylamino)pyrimidin-4(3H)-one; FADH2; Prenol; Lumichrome; Reduced FMN; Dimethylbenzimidazole; 6,7-Dimethyl-8-(D-ribityl)lumazine; 5-Amino-6-(5'-phospho-D-ribitylamino)uracil; 5-Amino-6-(1-D-ribitylamino)uracil; 7-Hydroxy-6-methyl-8-ribityllumazine; L-3,4-Dihydroxybutan-2-one 4-phosphate; 2-Amino-5-formylamino-6-(5-phospho-D-ribosylamino)pyrimidin-4(3H)-one; 2,5-Diamino-6-(5-phospho-D-ribitylamino)pyrimidin-4(3H)-one; Dimethylallyl phosphate; Prenylated FMNH2

Related pathways:
* Pentose phosphate pathway; Pentose and glucuronate interconversions; Purine metabolism; Porphyrin metabolism; Terpenoid backbone biosynthesis
